AGORA2 Bacillus cereus HuA4 10, a genome-scale metabolic model of Bacillus cereus HuA4 10: subsystems with one or two reactions

Polycyclic aromatic hydrocarbon degradation
1. Salicylate hydroxylase (EC 1.14.13.1)
   1-Hydroxy-2-naphthoate + 2 proton + Nicotinamide adenine dinucleotide - reduced + O2 -> 1,2-Naphthalenediol + Carbon dioxide + Water + Nicotinamide adenine dinucleotide  (cytosol)
   Genes: IGC_RS16630
2. salicylate,NADH:oxygen oxidoreductase (1-hydroxylating, decarboxylating), EC 1.14.13.1
   proton + Nicotinamide adenine dinucleotide - reduced + O2 + Salicylic acid, o-Hydroxybenzoic acid -> Catechol + Carbon dioxide + Water + Nicotinamide adenine dinucleotide  (cytosol)
   Genes: IGC_RS16630

D-Arginine and D-ornithine metabolism
1. D-Arginine:2-oxoglutarate aminotransferase
   2-Oxocarboxylate + D-arginine <-> 5-Guanidino-2-oxopentanoate + D-Amino acid + proton  (cytosol)
   Genes: WP_002148234.1 or WP_002144820.1
2. D-Ornithine:2-oxoglutarate aminotransferase
   2-Oxocarboxylate + D-ornithinium(1+) <-> 5-amino-2-oxopentanoic acid + D-Amino acid + proton  (cytosol)
   Genes: WP_002148234.1 or WP_002144820.1

Toluene degradation
1. (3S)-3-Hydroxyacyl-CoA:NAD+ oxidoreductase
   (Hydroxymethylphenyl)succinyl-CoA + Nicotinamide adenine dinucleotide <-> Benzoylsuccinyl-CoA + proton + Nicotinamide adenine dinucleotide - reduced  (cytosol)
   Genes: WP_002145031.1 or IGC_RS02570
2. 4-Carboxymethyl-4-methylbut-2-en-1,4-olide methylmutase
   4-Methylmuconolactone <-> 3-Methylmuconolactone  (cytosol)
   Genes: WP_002010008.1

Carbon fixation pathways in prokaryotes
1. 3-Hydroxypropionyl-CoA hydro-lyase
   3-hydroxypropanoyl-CoA(4-) <-> Water + acryloyl-CoA(4-)  (cytosol)
   Genes: IGC_RS04995 or WP_002015250.1 or WP_002150258.1 or WP_002015489.1 or WP_002145489.1
2. 3-Hydroxypropionyl-CoA Synthatase
   3-hydroxypropanoyl-CoA(4-) + ADP + hydrogenphosphate <-> 3-hydroxypropionate + ATP + Coenzyme A  (cytosol)
   Genes: IGC_RS15855 or WP_002148115.1

Glycine, serine and threonine metabolism
1. 2-Aminobut-2-enoate aminohydrolase (spontaneous)
   2-Aminobut-2-enoate + Water <-> 2-Oxobutanoate + Ammonium  (cytosol)
   Genes: WP_002146770.1

Steroid metabolism
1. Acetyl-CoA:cortisol O-acetyltransferase
   Acetyl-CoA + cortisol <-> Coenzyme A + Hydrocortisone acetate  (cytosol)
   Genes: WP_002113299.1
2. 3alpha,7alpha,24-trihydroxy-5beta-cholestanoyl-CoA oxidoreductase (NAD)
   25(S)-trihydroxycoprostanoyl-CoA + Nicotinamide adenine dinucleotide <-> 3a,7a-Dihydroxy-5b-24-oxocholestanoyl-CoA + proton + Nicotinamide adenine dinucleotide - reduced  (cytosol)
   Genes: WP_002145031.1 or IGC_RS02570

Tropane, piperidine and pyridine alkaloid biosynthesis
1. acetyl-CoA:pseudotropine O-acetyltransferase
   Acetyl-CoA + Pseudotropine <-> Acetylpseudotropine + Coenzyme A  (cytosol)
   Genes: WP_002033959.1 or IGC_RS06940
2. acyl-CoA:pseudotropine O-acyltransferase
   Acyl coenzyme A + Pseudotropine <-> Coenzyme A + proton + O-Acylpseudotropine  (cytosol)
   Genes: IGC_RS06940 or WP_002033959.1

Phosphonate and phosphinate metabolism
1. 2 aminoethylphosphonate pyruvate transaminase, EC 2.6.1.37
   (2-Aminoethyl)phosphonate + Pyruvate -> L-alanine + Phosphonoacetaldehyde  (cytosol)
   Genes: IGC_RS20620

Indole alkaloid biosynthesis
1. 17-O-acetylnorajmaline:NADP+ oxidoreductase
   17-O-Acetylnorajmaline + Nicotinamide adenine dinucleotide phosphate <-> 1,2-Dihydrovomilenine + 2 proton + Nicotinamide adenine dinucleotide phosphate - reduced  (cytosol)
   Genes: WP_002149476.1 or WP_002148391.1

Atrazine degradation
1. biuret amidohydrolase
   Biuret + Water <-> Allophanate + Ammonium  (cytosol)
   Genes: IGC_RS08490 or WP_002145995.1 or WP_002146071.1 or IGC_RS07940
2. Biuret amidohydrolase
   Biuret + Water + proton <-> Carbon dioxide + Ammonium + Urea  (cytosol)
   Genes: IGC_RS08490 or WP_002146071.1 or WP_002145995.1 or IGC_RS07940

C5-branched dibasic acid metabolism
1. (3S)-citryl-CoA oxaloacetate-lyase (acetyl-CoA-forming)
   (3S)-Citryl-CoA <-> Acetyl-CoA + proton + Oxaloacetate  (cytosol)
   Genes: IGC_RS00040

Oxidative phosphorylation
1. Cytochrome Cbb3 oxidase (Ubiquinol), EC 1.10.3.10
   4 proton [cytosol] + 0.5 O2 [cytosol] + Ubiquinol-8 [cytosol] -> Water [cytosol] + 4 proton [extracellular space] + Ubiquinone-8 [cytosol]
   Genes: 1053206.3.1631_5.peg or 1053206.3.1632_6.peg or 1053206.3.1633_7.peg or 1053206.3.1634_8.peg
2. Inorganic Diphosphatase, EC 3.6.1.1
   Water + Diphosphate -> proton + 2 hydrogenphosphate  (cytosol)
   Genes: WP_002147341.1 or IGC_RS13425

Nicotine degradation
1. 2,3-Dimethylmalate pyruvate-lyase
   2,3-Dimethylmalate <-> Propionate + Pyruvate  (cytosol)
   Genes: WP_002145156.1
2. Methylitaconate delta2-delta3-isomerase
   Methylitaconate <-> 2,3-Dimethylmaleate  (cytosol)
   Genes: WP_002146740.1

Methane metabolism
1. alpha,beta-Dihydroxyethyl-TPP:formaldehyde glycolaldehydetransferase
   alpha,beta-Dihydroxyethyl-ThDP + formaldehyde <-> glycerone + proton + Thiamine diphosphate  (cytosol)
   Genes: WP_002145803.1
2. D-Xylulose-5-phosphate:formaldehyde glycolaldehydetransferase
   formaldehyde + D-xylulose 5-phosphate(2-) <-> glycerone + Glyceraldehyde 3-phosphate  (cytosol)
   Genes: WP_002145803.1

tRNA Charging
1. glutamyl-tRNA reductase, EC 1.2.1.70
   L-Glutamyl-tRNA(Glu) + proton + Nicotinamide adenine dinucleotide phosphate - reduced -> L-Glutamate 1-semialdehyde + Nicotinamide adenine dinucleotide phosphate + tRNA (Glu)  (cytosol)
   Genes: WP_002112063.1 or IGC_RS05200
2. Glutamyl-tRNA synthetase, EC 6.1.1.17
   ATP + L-glutamate + tRNA (Glu) -> AMP + L-Glutamyl-tRNA(Glu) + Diphosphate  (cytosol)
   Genes: IGC_RS28770

Glycosphingolipid metabolism
1. Beta-Galactosidase, EC 3.2.1.23
   gibberellin A1(1-) + Water -> GA2 + D-Galactose  (cytosol)
   Genes: IGC_RS11915 or IGC_RS11925

Arachidonic acid metabolism
1. Glutathione Peroxidase, EC 1.11.1.9
   5(S)-HPETE(1-) + 2 Reduced glutathione -> 5(S)-HETE + Oxidized glutathione + Water  (cytosol)
   Genes: WP_002148416.1

Biosynthesis of siderophore group nonribosomal peptides
1. isochorismatase, EC 3.3.2.1
   Water + Isochorismate -> 2,3-Dihydro-2,3-dihydroxybenzoate + Pyruvate  (cytosol)
   Genes: IGC_RS12770 or WP_002148095.1 or WP_002149253.1 or WP_002151487.1 or IGC_RS12775 or WP_002147141.1 or IGC_RS26220 or IGC_RS06420 or WP_002149590.1 or WP_002148230.1 or IGC_RS19365 or WP_002151936.1
2. Isochorismate pyruvate-lyase (salicylate-forming), EC 4.1.99.-
   Isochorismate -> Pyruvate + Salicylic acid, o-Hydroxybenzoic acid  (cytosol)
   Genes: WP_002145784.1 or IGC_RS06685

Taurine and hypotaurine metabolism
1. 3-Sulfoalanine Carboxy-Lyase, EC 4.1.1.15, 4.1.1.29
   L-cysteate(1-) + proton -> Carbon dioxide + Taurine  (cytosol)
   Genes: IGC_RS08005 or WP_002144551.1 or WP_002146002.1
2. L-arginine:taurine amidinotransferase
   L-arginine + Taurine <-> Ornithine + Taurocyamine  (cytosol)
   Genes: IGC_RS27275 or IGC_RS10950

Histone phosphorylation
1. [Protein]-L-serine epimerase
   Protein serine <-> [Protein]-D-serine  (cytosol)
   Genes: WP_002145513.1 or IGC_RS05115
2. ATP:protein-L-histidine N(pi)-phosphotransferase
   ATP + Protein histidine -> ADP + proton + Protein N-pros-phosphohistidine  (cytosol)
   Genes: WP_002145389.1 or IGC_RS04460

Limonene and pinene degradation
1. cis-2-Methyl-5-isopropylhexa-2,5-dienal dehydrogenase
   cis-2-Methyl-5-isopropylhexa-2,5-dienal + Water + Nicotinamide adenine dinucleotide <-> cis-2-Methyl-5-isopropylhexa-2,5-dienoic acid + 2 proton + Nicotinamide adenine dinucleotide - reduced  (cytosol)
   Genes: WP_002148015.1 or WP_002014577.1 or IGC_RS15450 or IGC_RS08825
2. trans-2-Methyl-5-isopropylhexa-2,5-dienal dehydrogenase
   Water + Nicotinamide adenine dinucleotide + trans-2-Methyl-5-isopropylhexa-2,5-dienal <-> 2 proton + Nicotinamide adenine dinucleotide - reduced + trans-2-Methyl-5-isopropylhexa-2,5-dienoic acid  (cytosol)
   Genes: IGC_RS08825 or IGC_RS15450 or WP_002014577.1 or WP_002148015.1

Primary amine metabolism
1. N-Methyl-2-oxoglutaramate methylamidohydrolase
   Water + N-Methyl-2-oxoglutaramate <-> 2-Oxoglutarate + methylammonium  (cytosol)
   Genes: WP_002150247.1 or WP_002145729.1 or WP_002148520.1

Oxalate metabolism
1. Oxalyl-CoA:L-2,3-diaminopropanoate N3-oxalyltransferase
   L-2,3-Diaminopropanoate + oxalyl-CoA <-> L-alpha-Amino-beta-oxalylaminopropionic acid + Coenzyme A + proton  (cytosol)
   Genes: WP_002149978.1

Cyanoamino acid metabolism
1. (Z)-phenylacetaldehyde-oxime hydro-lyase
   (Z)-Phenylacetaldehyde oxime <-> Benzyl cyanide + Water  (cytosol)
   Genes: IGC_RS17035 or WP_002151404.1 or IGC_RS25885 or WP_002148490.1 or IGC_RS15820 or WP_002148109.1

Aminophosphonate metabolism
1. phosphonoacetaldehyde hydrolase, EC 3.11.1.1
   Water + Phosphonoacetaldehyde -> Acetaldehyde + hydrogenphosphate  (cytosol)
   Genes: IGC_RS20625 or WP_002149639.1

Bile acid synthesis
1. Palmitoyl Coenzyme A Hydrolase
   choloyl-CoA(4-) + Water -> Cholate + Coenzyme A + proton  (cytosol)
   Genes: WP_002148115.1 or IGC_RS15855
2. Alcohol Dehydrogenase Bile Acid Biosynthesis
   Nicotinamide adenine dinucleotide + 5beta-cholestane-3alpha,7alpha,26-triol <-> proton + Nicotinamide adenine dinucleotide - reduced + 3alpha,7alpha-dihydroxy-5beta-cholestan-26-al  (cytosol)
   Genes: IGC_RS14075 or IGC_RS16205 or WP_002148280.1 or WP_002150132.1 or WP_002147533.1 or WP_002147698.1 or IGC_RS05890 or WP_002146436.1

Lipoate metabolism
1. RE1944, EC 2.3.1.65
   ATP + Lipoate <-> lipoyl-AMP(1-) + Diphosphate  (cytosol)
   Genes: IGC_RS21840

Carbon fixation in photosynthetic organisms
1. Sedoheptulose 1,7-bisphosphate 1-phosphohydrolase
   Water + Sedoheptulose 1,7-bisphosphate -> hydrogenphosphate + Sedoheptulose 7-phosphate  (cytosol)
   Genes: WP_002149503.1